carveme_model (C-CoMP-STC/GEM-mit1002): Cysteine Metabolism
Organism: an organism or community that the file does not name
10 reactions and 8 genes.
The model file names no subsystems; reactions are grouped by the subsystem or pathway that their identifiers have in BiGG, VMH, KEGG or MetaCyc, so a group may be only a fragment of its pathway.

reaction | equation | compartment | EC | gene rule | PMID
Alanyl aminopeptidase (cys-gly) | Cys Gly + H2O -> L-Cysteine + Glycine | cytosol | 3.4.11.1, 3.4.11.2, 3.4.11.23, 3.4.13.-, 3.4.13.18 | anvio_prot_seqs_2703 | -
Cysteine desulfurase | L-Cysteine <-> L-Alanine + Sulfur | cytosol | - | anvio_prot_seqs_2703 | -
Sulfate adenyltransferase | ATP + GTP + H2O + Sulfate -> Adenosine 5'-phosphosulfate + GDP + Phosphate + Diphosphate | cytosol | 2.7.7.4 | anvio_prot_seqs_1235 | -
Adenylyl-sulfate kinase | Adenosine 5'-phosphosulfate + ATP -> ADP + H+ + 3'-Phosphoadenylyl sulfate | cytosol | 2.7.1.25 | - | -
Phosphoadenylyl-sulfate reductase (thioredoxin) | 3'-Phosphoadenylyl sulfate + Reduced thioredoxin -> 2 H+ + Adenosine 3',5'-bisphosphate + Sulfite + Oxidized thioredoxin | cytosol | 1.8.4.8 | anvio_prot_seqs_3265 or anvio_prot_seqs_500 or (anvio_prot_seqs_3265 and anvio_prot_seqs_500) | -
3',5'-bisphosphate nucleotidase | H2O + Adenosine 3',5'-bisphosphate -> AMP + Phosphate | cytosol | 3.1.3.7, 3.1.3.97 | anvio_prot_seqs_1233 | -
Sulfite reductase (NADPH2) | 5 H+ + 3 Nicotinamide adenine dinucleotide phosphate - reduced + Sulfite -> 3 H2O + Hydrogen sulfide + 3 Nicotinamide adenine dinucleotide phosphate | cytosol | 1.8.1.2 | anvio_prot_seqs_3266 | -
Cysteine synthase | O-Acetyl-L-serine + Hydrogen sulfide -> Acetate + L-Cysteine + H+ | cytosol | 2.5.1.47, 2.5.1.65 | anvio_prot_seqs_2152 | -
Phosphoadenylyl-sulfate reductase (glutaredoxin) | Glutaredoxin (reduced) + 3'-Phosphoadenylyl sulfate -> Glutaredoxin (oxidized) + 2 H+ + Adenosine 3',5'-bisphosphate + Sulfite | cytosol | 1.8.4.8 | anvio_prot_seqs_1200 or anvio_prot_seqs_3265 | -
Serine O-acetyltransferase | Acetyl-CoA + L-Serine <-> O-Acetyl-L-serine + Coenzyme A | cytosol | 2.3.1.30 | - | -

Genes: anvio_prot_seqs_2703, anvio_prot_seqs_1233, anvio_prot_seqs_2152, anvio_prot_seqs_3265, anvio_prot_seqs_500, anvio_prot_seqs_1200, anvio_prot_seqs_1235, anvio_prot_seqs_3266